One subsystem of Pseudomonas putida KT2440 merged with RP_model_1_4 (brsynth/rptools), a genome-scale metabolic model of Pseudomonas putida KT2440: 14 reactions and 12 genes.

1. RA7908584, EC 4.1.1.37
   4 H(+) + uroporphyrinogen I => 4 CO2 + coproporphyrinogen I  (cytoplasm)
   Genes: DCUP_PSEPK

2. R1D4F4F2, EC 1.2.1.70
   H(+) + NADPH + Glu-tRNA(Glu) => (S)-4-amino-5-oxopentanoate + NADP(+) + tRNA(Glu)  (cytoplasm)
   Genes: HEM1_PSEPK

3. R8B9B0F03, EC 5.4.3.8
   (S)-4-amino-5-oxopentanoate => 5-aminolevulinate  (cytoplasm)
   Genes: GSA_PSEPK

4. RBC32739D, EC 4.2.1.24
   2 5-aminolevulinate => H(+) + 2 H2O + porphobilinogen  (cytoplasm)
   Genes: Q88HN1_PSEPK or Q88IT6_PSEPK

5. R1F7067FD, EC 2.5.1.61, 4.3.1.8
   H2O + 4 porphobilinogen => 4 NH4(+) + preuroporphyrinogen(8-)  (cytoplasm)
   Genes: HEM3_PSEPK

6. R40D1D1F, EC 4.2.1.75
   preuroporphyrinogen(8-) => H2O + uroporphyrinogen III  (cytoplasm)
   Genes: Q88RE4_PSEPK

7. R4799A1CC, EC 4.1.1.37
   4 H(+) + uroporphyrinogen III => 4 CO2 + coproporphyrinogen III  (cytoplasm)
   Genes: DCUP_PSEPK

8. R8C29940F, EC 1.3.98.3, 1.3.99.22
   2 S-adenosyl-L-methionine + coproporphyrinogen III => 2 CO2 + 2 5'-deoxyadenosine + protoporphyrinogen IX + 2 L-methionine  (cytoplasm)
   Genes: Q88F35_PSEPK

9. R585D4905, EC 1.3.3.4
   2 protoporphyrinogen IX + 3 O2 => 6 H2O + 2 protoporphyrin IX  (cytoplasm)

10. RE7CA1416, EC 1.3.3.3
   2 H(+) + O2 + coproporphyrinogen III => 2 CO2 + 2 H2O + protoporphyrinogen IX  (cytoplasm)
   Genes: HEM6_PSEPK

11. RC2158FA0, EC 2.1.1.107
   2 S-adenosyl-L-methionine + uroporphyrinogen III => H(+) + 2 S-adenosyl-L-homocysteine + precorrin-2  (cytoplasm)
   Genes: CYSG_PSEPK or Q88L45_PSEPK

12. RC5502FE5, EC 1.3.1.76
   precorrin-2 + NAD(+) => 2 H(+) + NADH + sirohydrochlorin  (cytoplasm)
   Genes: CYSG_PSEPK

13. RA52020E4, EC 4.99.1.4
   Fe(2+) + sirohydrochlorin => 2 H(+) + siroheme  (cytoplasm)
   Genes: CYSG_PSEPK

14. RB9D38C7E, EC 6.1.1.17, 6.1.1.24
   ATP + L-glutamate + tRNA(Glu) => diphosphate + AMP + Glu-tRNA(Glu)  (cytoplasm)
   Genes: SYE_PSEPK

Subsystem: seed:Heme and Siroheme Biosynthesis/Uroporphyrinogen III to Protoporphyrin